A KEGG organism pathway
Organism: Corynebacterium urealyticum DSM 7109 (Prokaryotes > Bacteria > Actinomycetota > Corynebacterium)
Derived from the reference map by orthology, which does not show that the pathway is active here.

## Reactions
* D-Glucose 1-phosphate => dTDP-glucose. dTTP + D-Glucose 1-phosphate <=> Diphosphate + dTDP-glucose (R02328, EC 2.7.7.24). Catalysed by glucose-1-phosphate thymidylyltransferase: cu0241.
* dTDP-glucose => dTDP-4-oxo-6-deoxy-D-glucose. dTDP-glucose <=> dTDP-4-oxo-6-deoxy-D-glucose + H2O (R06513, EC 4.2.1.46). Catalysed by dTDP-glucose 4,6-dehydratase: cu0238.

## Compounds on the reference map, across all species
D-Glucose 1-phosphate; dTDP-glucose; dTDP-4-amino-4,6-dideoxy-D-glucose; Acarbose; dTDP-4-oxo-6-deoxy-D-glucose; Validamycin A; 2-epi-5-epi-Valiolone; 2-epi-5-epi-Valiolone 7-phosphate; 5-epi-Valiolone 7-phosphate; 5-epi-Valiolone; 2-Keto-5-epi-valiolone; Valienone; Valienone 7-phosphate; Salbostatin; Cetoniacytone A; Validoxylamine A; alpha-D-Sedoheptulopyranose 7-phosphate; Acarbose 7IV-phosphate; 5-epi-Valiolol 7-phosphate; 1-epi-Valienol 7-phosphate; 1,7-Diphospho-1-epi-valienol; NDP-1-epi-valienol 7-phosphate; dTDP-acarviose-7-phosphate; 1-epi-Valienol 1-phosphate; NDP-1-epi-valienol; Salbostatin 6'-phosphate; Validamine 7-phosphate; Validone 7-phosphate; Validoxylamine A 7'-phosphate; 2-Amino-5-epi-valiolone; 2-Aminovalienone; Cetoniacytone B; Validamycin B; Valienol 1-phosphate; GDP-valienol; Valienol 7-phosphate

The pathway described above: Acarbose and validamycin biosynthesis - Corynebacterium urealyticum DSM 7109
KEGG pathway cur00525
Class: Metabolism > Biosynthesis of other secondary metabolites

## Related pathways
* Pentose phosphate pathway; Amino sugar and nucleotide sugar metabolism
